lane121s003980_megahit (franciscozorrilla/soil_auxo): Glycerolipid metabolism
Organism: an organism or community that the file does not name
3 reactions and 3 genes.
The model file names no subsystems; reactions are grouped by the subsystem or pathway that their identifiers have in BiGG, VMH, KEGG or MetaCyc, so a group may be only a fragment of its pathway.

reaction | equation | compartment | EC | gene rule | PMID
Alcohol dehydrogenase  glycerol  NADP | D-Glyceraldehyde + H+ + NADPH ⇌ Glycerol + NADP+ | cytosol | 1.1.1.2, 1.1.1.21, 1.1.1.372, 1.1.1.72 | k141_137_flag_0_multi_243_9786_len_578528_449 | -
Dihydroxyacetone kinase | ATP + Dihydroxyacetone → ADP + Dihydroxyacetone phosphate + H+ | cytosol | 2.7.1.29 | k141_75_flag_1_multi_213_9241_len_33798_17 | -
D-Glyceraldehyde dehydrogenase | D-Glyceraldehyde + H2O + NAD+ → (R)-Glycerate + 2 H+ + NADH | cytosol | 1.2.1.3 | k141_109_flag_0_multi_231_9899_len_274017_163 | -